AGORA2 Streptococcus pneumoniae SPAR27: Purine catabolism
Organism: Streptococcus pneumoniae SPAR27
7 reactions and 6 genes.

1. 5aizc decarboxylase (5AIZCDC), EC 4.1.1.21
   5-amino-1-(5-phospho-D-ribosyl)imidazole-4-carboxylate + H+ → 5-amino-1-(5-phospho-D-ribosyl)imidazole + CO2  (cytosol)
   Genes: (SPAR27_RS03825 and SPAR27_RS03830) or SPAR27_RS03830 or SPAR27_RS03825

2. Purine-Nucleoside Phosphorylase (Deoxyadenosine) (PUNP2), EC 2.4.2.1
   2-deoxyadenosine + phosphate ⇌ 2-Deoxy-D-ribose 1-phosphate + Adenine  (cytosol)
   Genes: SPAR27_RS07160 or SPAR27_RS07145

3. Purine-Nucleoside Phosphorylase (Deoxyguanosine) (PUNP4), EC 2.4.2.1, 2.4.2.4
   Deoxyguanosine + phosphate ⇌ 2-Deoxy-D-ribose 1-phosphate + Guanine  (cytosol)
   Genes: SPAR27_RS07145 or SPAR27_RS07160

4. Purine-Nucleoside Phosphorylase (Deoxyinosine) (PUNP6), EC 2.4.2.1, 2.4.2.4
   Deoxyinosine + phosphate ⇌ 2-Deoxy-D-ribose 1-phosphate + Hypoxanthine  (cytosol)
   Genes: SPAR27_RS07160 or SPAR27_RS07145

5. Purine-Nucleoside Phosphorylase (Inosine) (PUNP5), EC 2.4.2.1, 2.4.2.15
   Inosine + phosphate ⇌ Hypoxanthine + alpha-D-Ribose 1-phosphate  (cytosol)
   Genes: SPAR27_RS07160 or SPAR27_RS07145

6. Purine-Nucleoside Phosphorylase (Guanosine) (PUNP3), EC 2.4.2.1, 2.4.2.15
   Guanosine + phosphate ⇌ Guanine + alpha-D-Ribose 1-phosphate  (cytosol)
   Genes: SPAR27_RS07160 or SPAR27_RS07145

7. xanthine phosphoribosyltransferase (XPPT), EC 2.4.2.22, 2.4.2.8
   5-Phospho-alpha-D-ribose 1-diphosphate + Xanthine → Diphosphate + Xanthosine 5-phosphate  (cytosol)
   Genes: SPAR27_RS13860 or SPAR27_RS11610

Genes: SPAR27_RS03825, SPAR27_RS03830, SPAR27_RS07160, SPAR27_RS07145, SPAR27_RS13860, SPAR27_RS11610